model_red (coltonlloyd/OptAux): Histidine Metabolism
Organism: Escherichia coli str. K-12 substr. MG1655
10 reactions and 9 genes.

1. Phosphoribosylpyrophosphate synthetase (PRPPS), EC 2.7.6.1
   Alpha-D-Ribose 5-phosphate + ATP ⇌ AMP + H+ + 5-Phospho-alpha-D-ribose 1-diphosphate  (cytosol)
   Genes: prs

2. ATP phosphoribosyltransferase (ATPPRT), EC 2.4.2.17
   ATP + 5-Phospho-alpha-D-ribose 1-diphosphate → Diphosphate + 1-(5-Phosphoribosyl)-ATP  (cytosol)
   Genes: hisG

3. Phosphoribosyl-ATP pyrophosphatase (PRATPP), EC 3.6.1.31
   H2O + 1-(5-Phosphoribosyl)-ATP → H+ + Diphosphate + 1-(5-Phosphoribosyl)-AMP  (cytosol)
   Genes: hisI

4. Phosphoribosyl-AMP cyclohydrolase (PRAMPC), EC 3.5.4.19
   H2O + 1-(5-Phosphoribosyl)-AMP → 1-(5-Phosphoribosyl)-5-[(5-phosphoribosylamino)methylideneamino]imidazole-4-carboxamide  (cytosol)
   Genes: hisI

5. 1-(5-phosphoribosyl)-5-[(5-phosphoribosylamino)methylideneamino)imidazole-4-carboxamide isomerase (PRMICI), EC 5.3.1.16
   1-(5-Phosphoribosyl)-5-[(5-phosphoribosylamino)methylideneamino]imidazole-4-carboxamide ⇌ 5-[(5-phospho-1-deoxyribulos-1-ylamino)methylideneamino]-1-(5-phosphoribosyl)imidazole-4-carboxamide  (cytosol)
   Genes: hisA

6. Imidazole-glycerol-3-phosphate synthase (IG3PS), EC 2.4.2.-, 4.1.3.-, 4.3.2.
   5-[(5-phospho-1-deoxyribulos-1-ylamino)methylideneamino]-1-(5-phosphoribosyl)imidazole-4-carboxamide + L-Glutamine → 5-Amino-1-(5-Phospho-D-ribosyl)imidazole-4-carboxamide + L-Glutamate + D-erythro-1-(Imidazol-4-yl)glycerol 3-phosphate + H+  (cytosol)
   Genes: hisH and hisF

7. Imidazoleglycerol-phosphate dehydratase (IGPDH), EC 4.2.1.19
   D-erythro-1-(Imidazol-4-yl)glycerol 3-phosphate → H2O + 3-(Imidazol-4-yl)-2-oxopropyl phosphate  (cytosol)
   Genes: hisB

8. Histidinol-phosphate transaminase (HSTPT), EC 2.6.1.9
   L-Glutamate + 3-(Imidazol-4-yl)-2-oxopropyl phosphate → L-Histidinol phosphate + 2-Oxoglutarate  (cytosol)
   Genes: hisC

9. Histidinol-phosphatase (HISTP), EC 3.1.3.15
   L-Histidinol phosphate + H2O → L-Histidinol + Phosphate  (cytosol)
   Genes: hisB

10. Histidinol dehydrogenase (HISTD), EC 1.1.1.23
   L-Histidinol + H2O + 2 Nicotinamide adenine dinucleotide → L-Histidine + 3 H+ + 2 Nicotinamide adenine dinucleotide - reduced  (cytosol)
   Genes: hisD

Genes: hisG, hisD, hisB, hisC, hisH, hisF, hisI, hisA, prs